# Efferocytosis - Aureimonas sp. AU20
KEGG pathway aua04148
Organism: Aureimonas sp. AU20 (Prokaryotes > Bacteria > Alphaproteobacteria > Aureimonas)
Derived from the reference map by orthology, which does not show that the pathway is active here.
Class: Cellular Processes > Transport and catabolism

[Genes]
M673_05760: amino acid decarboxylase [K01581; EC 4.1.1.17]
M673_07365: ornithine decarboxylase [K01581; EC 4.1.1.17]
M673_09505: ornithine decarboxylase [K01581; EC 4.1.1.17]
M673_08430: ubiquinol-cytochrome C reductase [K00411; EC 7.1.1.8]
